A KEGG organism pathway
Organism: Janthinobacterium sp. 17J80-10 (Prokaryotes > Bacteria > Betaproteobacteria > Janthinobacterium)
Projected from a reference pathway through KEGG orthologs, so not all of it need apply to this organism.

[Reaction sequence 1 (genes listed for only part of it)]
(1) Pyruvate => (R)-2-Methylmalate. Reaction R07399. No gene is listed for this step.
(2) (R)-2-Methylmalate <=> 2-Methylmaleate. (R)-2-Methylmalate <=> 2-Methylmaleate + H2O (R03896, EC 4.2.1.35). Catalysed by 3-isopropylmalate/(R)-2-methylmalate dehydratase large subunit: leuC (EKL02_11390); 3-isopropylmalate/(R)-2-methylmalate dehydratase small subunit: leuD (EKL02_11380).
(3) 2-Methylmaleate <=> D-erythro-3-Methylmalate. 2-Methylmaleate + H2O <=> D-erythro-3-Methylmalate (R03898, EC 4.2.1.35). Catalysed by 3-isopropylmalate/(R)-2-methylmalate dehydratase large subunit: leuC; 3-isopropylmalate/(R)-2-methylmalate dehydratase small subunit: leuD.
(4) D-erythro-3-Methylmalate <=> 2-Oxobutanoate. 2-Oxobutanoate + CO2 + NADH + H+ <=> D-erythro-3-Methylmalate + NAD+ (R00994, EC 1.1.1.85). Catalysed by 3-isopropylmalate dehydrogenase: leuB (EKL02_11375).

[Further reactions]
* Pyruvate => (S)-2-Acetolactate. (S)-2-Acetolactate + CO2 <=> 2 Pyruvate (R00226, EC 2.2.1.6). Catalysed by acetolactate synthase I/II/III large subunit: EKL02_11280; acetolactate synthase I/III small subunit: ilvN (EKL02_11275).
* Itaconate <=> Itaconyl-CoA. ATP + Itaconate + CoA <=> ADP + Orthophosphate + Itaconyl-CoA (R02404, EC 6.2.1.5). Catalysed by succinyl-CoA synthetase alpha subunit: sucD (EKL02_05175); succinyl-CoA synthetase beta subunit: EKL02_05170.

This pathway is C5-Branched dibasic acid metabolism - Janthinobacterium sp. 17J80-10.
KEGG pathway jaj00660
Class: Metabolism > Carbohydrate metabolism
